Organism: Homo sapiens
Category: Metabolite Pathway / Metabolic

Description:
A triglyceride (TG, triacylglycerol, TAG, or triacylglyceride) is an ester derived from glycerol and three fatty acids. Triglycerides are the main constituents of body fat in humans and other animals, as well as vegetable fat. They are also present in the blood to enable the bidirectional transference of adipose fat and blood glucose from the liver, and are a major component of human skin oils. (Wikipedia) De novo biosynthesis of triglycerides is also known as the phosphatidic acid pathway, and it is mainly associated with the liver and adipose tissue. All membrane-localized enzymes are coloured dark green in the image. First, dihydroxyacetone phosphate (or glycerone phosphate) from glycolysis is used by the cytosolic enzyme glycerol-3-phosphate dehydrogenase [NAD(+)] to synthesize sn-glycerol 3-phosphate. Second, the mitochondrial outer membrane enzyme glycerol-3-phosphate acyltransferase esterifies an acyl-group to the sn-1 position of sn-glycerol 3-phosphate to form 1-acyl-sn-glycerol 3-phosphate (lysophosphatidic acid or LPA). The next three steps are localized to the endoplasmic reticulum membrane. The enzyme 1-acyl-sn-glycerol-3-phosphate acyltransferase converts LPA into phosphatidic acid (1,2-diacyl-sn-glycerol 3-phosphate) by esterifying an acyl-group to the sn-2 position of the glycerol backbone. Next, magnesium-dependent phosphatidate phosphatase catalyzes the conversion of phosphatidic acid into diacylglycerol. Last, the enzyme diacylglycerol O-acyltransferase synthesizes triacylglycerol from diacylglycerol and a fatty acyl-CoA.

Reactions:
1. NADH + Dihydroxyacetone phosphate + Hydrogen Ion => NAD + Glycerol 3-phosphate; enzyme: Glycerol-3-phosphate dehydrogenase [NAD(+)], cytoplasmic (GPD1)
2. Stearoyl-CoA + Glycerol 3-phosphate => Coenzyme A + LPA(18:0/0:0); enzyme: Glycerol-3-phosphate acyltransferase 1, mitochondrial (GPAM)
3. LPA(18:0/0:0) + Palmitoleyl-CoA => Coenzyme A + PA(18:0/16:1(9Z)); enzyme: 1-acyl-sn-glycerol-3-phosphate acyltransferase alpha (AGPAT1)
4. Water + PA(18:0/16:1(9Z)) => DG(18:0/16:1(9Z)/0:0) + Phosphate; enzyme: Phosphatidate phosphatase LPIN1 (LPIN1)
5. DG(18:0/16:1(9Z)/0:0) + Erucoyl-CoA => Coenzyme A + TG(18:0/16:1(9Z)/22:1(13Z)); enzyme: Diacylglycerol O-acyltransferase 1 (DGAT1)

Linked pathways:
Glycolysis via Dihydroxyacetone phosphate

Proteins:
Glycerol-3-phosphate acyltransferase 1, mitochondrial (GPAM, Q9HCL2); Glycerol-3-phosphate dehydrogenase [NAD(+)], cytoplasmic (GPD1, P21695); 1-acyl-sn-glycerol-3-phosphate acyltransferase alpha (AGPAT1, Q99943); Diacylglycerol O-acyltransferase 1 (DGAT1, O75907); Phosphatidate phosphatase LPIN1 (LPIN1, Q14693)

Metabolites:
Coenzyme A; DG(18:0/16:1(9Z)/0:0); Dihydroxyacetone phosphate; Erucoyl-CoA; Glycerol 3-phosphate; Hydrogen Ion; LPA(18:0/0:0); NAD; NADH; PA(18:0/16:1(9Z)); Palmitoleyl-CoA; Phosphate; Stearoyl-CoA; TG(18:0/16:1(9Z)/22:1(13Z)); Water

References:
PMID 18238778, PMID 21873652, PMID 16214399, PMID 8944226, PMID 24549054, PMID 7772607, PMID 14702039, PMID 17974005

Pathway: De Novo Triacylglycerol Biosynthesis TG(18:0/16:1(9Z)/22:1(13Z)) (SMP0018429, PW019304)